Pathway: Exopolysaccharide biosynthesis - Streptococcus suis 98HAH33 (serotype 2)
KEGG pathway ssv00543
Organism: Streptococcus suis 98HAH33 (serotype 2) (Prokaryotes > Bacteria > Bacilli > Streptococcus)
Derived from the reference map by orthology, which does not show that the pathway is active here.
Only part of this genome's gene assignments is listed here.
Class: Metabolism > Glycan biosynthesis and metabolism

[Genes]
SSU98_1931: Serine acetyltransferase [K00640; EC 2.3.1.30]
SSU98_1881: UDP-N-acetylmuramyl pentapeptide phosphotransferase\/UDP-N-acetylglucosamine-1-phosphate transferase [K02851; EC 2.7.8.33, 2.7.8.35]
